One subsystem of Path2Models BMID000000142674, a genome-scale metabolic model of Acinetobacter baumannii TYTH-1: 23 reactions and 35 genes.
The model assigns no subsystems; reactions are grouped by the KEGG pathway of their KEGG reaction, so a group may be only a fragment of its pathway. Arrows are two-way because the pipeline did not curate directions.

1. D-fructose-1,6-bisphosphate D-glyceraldehyde-3-phosphate-lyase (glycerone-phosphate-forming), EC 4.1.2.13
   D-fructofuranose 1,6-bisphosphate(4-) <=> D-glyceraldehyde 3-phosphate + glycerone phosphate  (intracellular)
   Genes: M3Q_1944
   KEGG R01068, R01070

2. D-Fructose-1,6-bisphosphate 1-phosphohydrolase, EC 3.1.3.11
   H2O + D-fructofuranose 1,6-bisphosphate(4-) <=> beta-D-fructofuranose 6-phosphate(2-) + phosphate  (intracellular)
   Genes: M3Q_3072
   KEGG R00762, R04780

3. ATP:D-fructose-6-phosphate 1-phosphotransferase, EC 2.7.1.11
   H(+) + D-fructofuranose 1,6-bisphosphate(4-) + ADP <=> ATP + beta-D-fructofuranose 6-phosphate(2-)  (intracellular)
   Genes: M3Q_3072
   KEGG R00756, R04779

4. (S)-malate:NAD+ oxidoreductase, EC 1.1.1.299, 1.1.1.37, 1.1.1.38
   H(+) + NADH(2-) + oxaloacetate <=> NAD(+) + (S)-malate  (intracellular)
   Genes: M3Q_3453
   KEGG R00342

5. 3-Phospho-D-glycerate:NAD+ 2-oxidoreductase, EC 1.1.1.95
   H(+) + NADH(2-) + 3-phospho-hydroxypyruvate <=> 3-phospho-D-glycerate + NAD(+)  (intracellular)
   Genes: M3Q_2246 or M3Q_3581
   KEGG R01513

6. 2-Phospho-D-glycerate 2,3-phosphomutase, EC 5.4.2.1, 5.4.2.4
   3-phospho-D-glycerate <=> 2-phospho-D-glycerate  (intracellular)
   Genes: M3Q_2294 or M3Q_498
   KEGG R01518

7. 2-phospho-D-glycerate hydro-lyase (phosphoenolpyruvate-forming), EC 4.2.1.11
   H2O + phosphoenolpyruvate <=> 2-phospho-D-glycerate  (intracellular)
   Genes: M3Q_2354
   KEGG R00658

8. S-(hydroxymethyl)glutathione dehydrogenase, EC 1.-.-.-, 1.1.1.284
   H(+) + NADH(2-) + S-formylglutathionate(1-) <=> S-(hydroxymethyl)glutathione(1-) + NAD(+)  (intracellular)
   Genes: M3Q_2161
   KEGG R06983

9. methanol:NAD+ oxidoreductase, EC 1.1.1.244
   H(+) + NADH(2-) + formaldehyde <=> methanol + NAD(+)  (intracellular)
   Genes: M3Q_1716 or M3Q_1783 or M3Q_2283 or M3Q_662
   KEGG R00605

10. Methanol:oxygen oxidereductase, EC 1.1.3.13
   hydrogen peroxide + formaldehyde <=> methanol + dioxygen  (intracellular)
   Genes: M3Q_1716 or M3Q_1783 or M3Q_2283 or M3Q_662
   KEGG R00608

11. methanol:ferricytochrome-c oxidoreductase, EC 1.1.2.7
   2 H(+) + 2 ferrocytochrome c + formaldehyde <=> methanol + 2 ferricytochrome c  (intracellular)
   Genes: M3Q_1716 or M3Q_1783 or M3Q_2283 or M3Q_662
   KEGG R01146

12. 3-Phosphoserine:2-oxoglutarate aminotransferase, EC 2.6.1.52
   2-oxoglutarate + O-phospho-L-serine <=> 3-phospho-hydroxypyruvate + L-glutamate  (intracellular)
   Genes: M3Q_3093
   KEGG R04173

13. O-phospho-L-serine phosphohydrolase, EC 3.1.3.2, 3.1.3.26, 3.1.3.3, 3.1.3.8
   H2O + O-phospho-L-serine <=> L-serine + phosphate  (intracellular)
   Genes: M3Q_131 or M3Q_3254
   KEGG R00582

14. 5,10-Methylenetetrahydrofolate:glycine hydroxymethyltransferase, EC 2.1.2.1
   (6R)-5,10-methylenetetrahydrofolate + H2O + glycine <=> L-serine + (6S)-5,6,7,8-tetrahydrofolate  (intracellular)
   Genes: M3Q_2773
   KEGG R00945

15. 5,10-methylenetetrahydromethanopterin:glycine hydroxymethyltransferase, EC 2.1.2.-, 2.1.2.1
   H2O + glycine + 5,10-methylenetetrahydromethanopterin(3-) <=> L-serine + 5,6,7,8-tetrahydromethanopterin(3-)  (intracellular)
   Genes: M3Q_2773
   KEGG R09099

16. L-Serine:glyoxylate aminotransferase, EC 2.6.1.45
   L-serine + glyoxylate <=> glycine + 3-hydroxypyruvate  (intracellular)
   Genes: M3Q_2773
   KEGG R00588

17. acetyl-CoA:phosphate acetyltransferase, EC 2.3.1.8
   CoA + acetyl phosphate(2-) <=> acetyl-CoA(4-) + phosphate  (intracellular)
   Genes: M3Q_737
   KEGG R00230

18. Acetate:CoA ligase (AMP-forming), EC 6.2.1.1
   diphosphate(3-) + AMP + acetyl-CoA(4-) <=> CoA + acetate + ATP  (intracellular)
   Genes: M3Q_2595 or M3Q_337 or M3Q_44
   KEGG R00235

19. ATP:acetate phosphotransferase, EC 2.7.2.1, 2.7.2.15
   acetyl phosphate(2-) + ADP <=> acetate + ATP  (intracellular)
   Genes: M3Q_738
   KEGG R00315

20. pyruvate:ferredoxin 2-oxidoreductase (CoA-acetylating), EC 1.2.7.-, 1.2.7.1
   H(+) + CO(2) + reduced ferredoxin + acetyl-CoA(4-) <=> CoA + oxidized ferredoxin + pyruvate  (intracellular)
   Genes: M3Q_2086 or M3Q_2087 or M3Q_2088 or M3Q_2089 or M3Q_3186 or M3Q_3313 or M3Q_3418 or M3Q_63 or M3Q_64
   KEGG R01196

21. ATP:pyruvate,water phosphotransferase, EC 2.7.9.2
   H2O + pyruvate + ATP <=> 2 H(+) + AMP + phosphoenolpyruvate + phosphate  (intracellular)
   Genes: M3Q_2614
   KEGG R00199

22. phosphate:oxaloacetate carboxy-lyase (adding phosphate;phosphoenolpyruvate-forming), EC 4.1.1.31
   H(+) + oxaloacetate + phosphate <=> CO(2) + H2O + phosphoenolpyruvate  (intracellular)
   Genes: M3Q_192 or M3Q_3144
   KEGG R00345

23. S-Formylglutathione hydrolase, EC 3.1.2.12
   H2O + S-formylglutathionate(1-) <=> H(+) + formate + glutathione  (intracellular)
   Genes: M3Q_892
   KEGG R00527

Subsystem: Methane metabolism